One subsystem of AGORA2 Enterococcus faecalis UAA948, a genome-scale metabolic model of Enterococcus faecalis UAA948, version 2.01: 11 reactions and 1 gene.

1. Cobinamide adenyltransferase, EC 2.5.1.17
   ATP + Cobinamide + proton <=> Adenosyl cobinamide + triphosphate(5-)  (cytosol)

2. Adenosyl cobinamide kinase, EC 2.7.1.156
   Adenosyl cobinamide + ATP => Adenosyl cobinamide phosphate + ADP + proton  (cytosol)

3. Adenosyl cobinamide phosphate guanyltransferase, EC 2.7.1.156
   Adenosyl cobinamide phosphate + GTP + proton => Adenosine-GDP-cobinamide + Diphosphate  (cytosol)

4. Adenosylcobalamin 5-phosphate synthase, EC 3.1.3.73
   Adenosine-GDP-cobinamide + N1-(alpha-D-ribosyl)-5,6-dimethylbenzimidazole => Adenosylcobalamin + GMP + proton  (cytosol)

5. Oxygen Independent coproporphyrinogen-III oxidase, EC 1.3.99.22
   2 S-Adenosyl-L-methionine + Coproporphyrinogen III => 2 Carbon dioxide + 2 5-Deoxyadenosine + 2 L-methionine + Protoporphyrinogen IX  (cytosol)

6. protoporphyrinogen oxidase (anaerobic), EC 1.3.3.4
   3 Fumarate + Protoporphyrinogen IX => Protoporphyrin + 3 Succinate  (cytosol)

7. cob(I)yrinic acid a,c-diamide adenosyltransferase, EC 2.5.1.17
   ATP + Cob(I)yrinate a,c diamide + proton => Adenosyl cobyrinate diamide + triphosphate(5-)  (cytosol)
   Genes: 1158542.3.1653_31.peg

8. alpha-ribazole 5-phosphate phosphatase, EC 3.1.3.-
   N1-(5-Phospho-alpha-D-ribosyl)-5,6-dimethylbenzimidazole + Water => hydrogenphosphate + N1-(alpha-D-ribosyl)-5,6-dimethylbenzimidazole  (cytosol)

9. uroporphyrinogen methyltransferase, EC 2.1.1.107
   2 S-Adenosyl-L-methionine + Uroporphyrinogen III => 2 S-Adenosyl-L-homocysteine + dihydrosirohydrochlorin + proton  (cytosol)

10. sirohydrochlorin dehydrogenase (NAD), EC 1.3.1.76, 2.1.1.107
   dihydrosirohydrochlorin + Nicotinamide adenine dinucleotide => proton + Nicotinamide adenine dinucleotide - reduced + sirohydrochlorin  (cytosol)

11. sirohydrochlorin ferrochelatase, EC 2.1.1.107, 1.3.1.76, 4.99.1.4
   Fe2+ + sirohydrochlorin => 3 proton + Siroheme  (cytosol)

Subsystem: Vitamin B12 metabolism